O-glycan degradation in Bifidobacterium breve UCC2003 NCIMB8807
Subsystem of AGORA2 Bifidobacterium breve UCC2003 NCIMB8807, a genome-scale metabolic model of Bifidobacterium breve UCC2003 NCIMB8807, version 2.01. It holds 15 reactions.

1. Beta-galactosidase, mucin-type O-glycans, extracellular (GALASE_OGLYCAN1e), EC 3.2.1.23
   F1alpha + H2O -> Core 6 + D-Galactose  (extracellular space)

2. N-acetylglucosaminidase, mucin-type O-glycans, extracellular (GLCNACASE_OGLYCAN1e), EC 3.2.1.49
   Core 6 + H2O -> Tn antigen + N-acetyl-D-glucosamine  (extracellular space)

3. N-acetylgalactosaminidase, mucin-type O-glycans, extracellular (GALNACASE_OGLYCAN1e), EC 3.2.1.49
   Tn antigen + H2O -> protein-linked serine or threonine residue (O-glycosylation site) + N-acetyl-D-galactosamine  (extracellular space)

4. Beta-galactosidase, mucin-type O-glycans, extracellular (GALASE_OGLYCAN3e), EC 3.2.1.23
   Core 8 + H2O -> Tn antigen + D-Galactose  (extracellular space)

5. N-acetylgalactosaminidase, mucin-type O-glycans, extracellular (GALNACASE_OGLYCAN2e), EC 3.2.1.49
   Core 5 + H2O -> Tn antigen + N-acetyl-D-galactosamine  (extracellular space)

6. N-acetylgalactosaminidase, mucin-type O-glycans, extracellular (GALNACASE_OGLYCAN3e), EC 3.2.1.49
   Core 7 + H2O -> Tn antigen + N-acetyl-D-galactosamine  (extracellular space)

7. N-acetylglucosaminidase, mucin-type O-glycans, extracellular (GLCNACASE_OGLYCAN2e), EC 3.2.1.49
   GlcNAc-alpha-1,4-Core 2 + H2O -> N-acetyl-D-glucosamine + Core 2  (extracellular space)

8. N-acetylglucosaminidase, mucin-type O-glycans, extracellular (GLCNACASE_OGLYCAN3e), EC 3.2.1.49
   Core 2 + H2O -> T antigen (core 1) + N-acetyl-D-glucosamine  (extracellular space)

9. Beta-galactosidase, mucin-type O-glycans, extracellular (GALASE_OGLYCAN2e), EC 3.2.1.23
   T antigen (core 1) + H2O -> Tn antigen + D-Galactose  (extracellular space)

10. N-acetylglucosaminidase, mucin-type O-glycans, extracellular (GLCNACASE_OGLYCAN4e), EC 3.2.1.49
   GlcNAc-alpha-1,4-Core 1 + H2O -> T antigen (core 1) + N-acetyl-D-glucosamine  (extracellular space)

11. N-acetylglucosaminidase, mucin-type O-glycans, extracellular (GLCNACASE_OGLYCAN5e), EC 3.2.1.49
   Core 4 + H2O -> N-acetyl-D-glucosamine + Core 3  (extracellular space)

12. N-acetylglucosaminidase, mucin-type O-glycans, extracellular (GLCNACASE_OGLYCAN6e), EC 3.2.1.49
   Core 3 + H2O -> Tn antigen + N-acetyl-D-glucosamine  (extracellular space)

13. Sialidase, mucin-type O-glycans, extracellular (SIAASE_OGLYCAN1e), EC 3.2.1.18
   H2O + sialyl-Tn antigen -> Tn antigen + N-acetylneuraminate  (extracellular space)

14. Sialidase, mucin-type O-glycans, extracellular (SIAASE_OGLYCAN2e), EC 3.2.1.18
   disialyl-T antigen + H2O -> N-acetylneuraminate + sialyl-T antigen  (extracellular space)

15. Sialidase, mucin-type O-glycans, extracellular (SIAASE_OGLYCAN3e), EC 3.2.1.18
   H2O + sialyl-T antigen -> T antigen (core 1) + N-acetylneuraminate  (extracellular space)